One subsystem of KBase model GCF_000284095.1, a genome-scale metabolic model of Selenomonas ruminantium subsp. lactilytica TAM6421: 11 reactions and 9 genes.
The model file names no subsystems; reactions are grouped by the subsystem or pathway that their identifiers have in BiGG, VMH, KEGG or MetaCyc, so a group may be only a fragment of its pathway.

reaction | equation | compartment | EC | gene rule | PMID
CoA:apo-[acyl-carrier-protein] pantetheinephosphotransferase | CoA + apo-ACP <-> Adenosine 3-5-bisphosphate + ACP | cytosol | 2.7.8.-, 2.7.8.7 | SELR_RS07960 | -
ATP:pantothenate 4'-phosphotransferase | ATP + PAN <-> ADP + H+ + 4-phosphopantothenate | cytosol | 2.7.1.33 | SELR_RS09645 | -
(R)-4'-Phosphopantothenate:L-cysteine ligase | CTP + L-Cysteine + 4-phosphopantothenate -> PPi + CMP + 2 H+ + (R)-4'-Phosphopantothenoyl-L-cysteine | cytosol | 6.3.2.5 | SELR_RS08020 | -
N-[(R)-4'-Phosphopantothenoyl]-L-cysteine carboxy-lyase | H+ + (R)-4'-Phosphopantothenoyl-L-cysteine -> CO2 + Phosphopantetheine | cytosol | 4.1.1.36 | SELR_RS08020 | -
ATP:pantetheine-4'-phosphate adenylyltransferase | ATP + Phosphopantetheine <-> PPi + Dephospho-CoA | cytosol | 2.7.7.3 | SELR_RS03230 | -
ATP:dephospho-CoA 3'-phosphotransferase | ATP + Dephospho-CoA -> ADP + CoA + H+ | cytosol | 2.7.1.24 | SELR_RS07690 | -
(R)-4'-Phosphopantothenate:L-cysteine ligase | ATP + L-Cysteine + 4-phosphopantothenate -> PPi + AMP + 2 H+ + (R)-4'-Phosphopantothenoyl-L-cysteine | cytosol | 6.3.2.5, 6.3.2.51 | SELR_RS08020 | -
(R)-Pantoate:NADP+ 2-oxidoreductase | NADP + Pantoate <-> NADPH + H+ + 2-Dehydropantoate | cytosol | 1.1.1.169 | SELR_RS08370 or SELR_RS11025 | -
5,10-Methylenetetrahydrofolate:3-methyl-2-oxobutanoate hydroxymethyltransferase | H2O + 3-Methyl-2-oxobutanoate + 5-10-Methylenetetrahydrofolate <-> Tetrahydrofolate + 2-Dehydropantoate | cytosol | 2.1.2.11 | SELR_RS13345 | -
2,3-Dihydroxy-3-methylbutanoate:NADP+ oxidoreductase (isomerizing) | NADPH + H+ + ALCTT <-> NADP + 2,3-Dihydroxy-isovalerate | cytosol | 1.1.1.86 | SELR_RS08370 | -
2,3-Dihydroxy-3-methylbutanoate hydro-lyase | 2,3-Dihydroxy-isovalerate -> H2O + 3-Methyl-2-oxobutanoate | cytosol | 4.2.1.9 | SELR_RS08600 | -

Genes: SELR_RS08020, SELR_RS08600, SELR_RS07690, SELR_RS03230, SELR_RS07960, SELR_RS09645, SELR_RS08370, SELR_RS11025, SELR_RS13345

Subsystem: Pantothenate and CoA biosynthesis